Sulfur metabolism - Clostridioides difficile R20291
KEGG pathway cdl00920
Organism: Clostridioides difficile R20291 (Prokaryotes > Bacteria > Clostridia > Clostridioides)
Projected from a reference pathway through KEGG orthologs, so not all of it need apply to this organism.
Class: Metabolism > Energy metabolism

## Reactions
* Sulfite <=> Hydrogen sulfide. Hydrogen sulfide + 3 NADP+ + 3 H2O <=> Sulfite + 3 NADPH + 3 H+ (R00858, EC 1.8.1.2). Catalysed by anaerobic sulfite reductase subunit C: asrC (CDR20291_2130); anaerobic sulfite reductase subunit A: asrA (CDR20291_2132); anaerobic sulfite reductase subunit B: asrB (CDR20291_2131).
* 3'-Phosphoadenylyl sulfate => Adenylyl sulfate. 3'-Phosphoadenylyl sulfate + H2O <=> Adenylyl sulfate + Orthophosphate (R00508, EC 3.1.3.7). Catalysed by bifunctional oligoribonuclease and PAP phosphatase NrnA: CDR20291_1153.
* Sulfite <=> Hydrogen sulfide. Sulfite + 3 NADH + 3 H+ <=> Hydrogen sulfide + 3 NAD+ + 3 H2O (R10146). Catalysed by anaerobic sulfite reductase subunit C: asrC; anaerobic sulfite reductase subunit A: asrA; anaerobic sulfite reductase subunit B: asrB.

## Other genes on the map
* ssuA (CDR20291_1333): putative aliphatic sulfonates ABC transporter, substrate-binding lipoprotein [K15553]
* CDR20291_2824: ABC transporter, substrate-binding protein [K15553]
* ssuC (CDR20291_1331): putative aliphatic sulfonate ABC transporter, permease protein [K15554]
* CDR20291_2826: putative ABC transporter, permease protein [K15554]
* ssuB (CDR20291_1332): putative aliphatic sulfonates ABC transporter, ATP-binding protein [K15555; EC 7.6.2.14]
* CDR20291_2825: ABC transporter, ATP-binding protein [K15555; EC 7.6.2.14]

## Modules complete in this genome
* Cysteine biosynthesis, serine => cysteine (M00021)
* Sulfur reduction, sulfur => sulfide (M00986)
